Cardiolipin Biosynthesis CL(18:0/18:1(11Z)/18:1(9Z)/22:6(4Z,7Z,10Z,13Z,16Z,19Z)) (SMP0093599, PW094620)

Organism: Rattus norvegicus
Category: Metabolite Pathway / Metabolic

Description:
Cardiolipin (CL) is an important component of the inner mitochondrial membrane where it constitutes about 20% of the total lipid composition. It is essential for the optimal function of numerous enzymes that are involved in mitochondrial energy metabolism (Wikipedia). Cardiolipin biosynthesis occurs mainly in the mitochondria, but there also exists an alternative synthesis route for CDP-diacylglycerol that takes place in the endoplasmic reticulum. This second route may supplement this pathway. All membrane-localized enzymes are coloured dark green in the image. First, dihydroxyacetone phosphate (or glycerone phosphate) from glycolysis is used by the cytosolic enzyme glycerol-3-phosphate dehydrogenase [NAD(+)] to synthesize sn-glycerol 3-phosphate. Second, the mitochondrial outer membrane enzyme glycerol-3-phosphate acyltransferase esterifies an acyl-group to the sn-1 position of sn-glycerol 3-phosphate to form 1-acyl-sn-glycerol 3-phosphate (lysophosphatidic acid or LPA). Third, the enzyme 1-acyl-sn-glycerol-3-phosphate acyltransferase converts LPA into phosphatidic acid (PA or 1,2-diacyl-sn-glycerol 3-phosphate) by esterifying an acyl-group to the sn-2 position of the glycerol backbone. PA is then transferred to the inner mitochondrial membrane to continue cardiolipin synthesis. Fourth, magnesium-dependent phosphatidate cytidylyltransferase catalyzes the conversion of PA into CDP-diacylglycerol. Fifth, CDP-diacylglycerol--glycerol-3-phosphate 3-phosphatidyltransferase synthesizes phosphatidylglycerophosphate (PGP). Sixth, phosphatidylglycerophosphatase and protein-tyrosine phosphatase dephosphorylates PGP to form phosphatidylglycerol (PG). Last, cardiolipin synthase catalyzes the synthesis of cardiolipin by transferring a phosphatidyl group from a second CDP-diacylglycerol to PG. It requires a divalent metal cation cofactor.

Proteins:
Phosphatidate cytidylyltransferase (Cds2, G3V8W2); Phosphatidylglycerophosphatase and protein-tyrosine phosphatase 1 (Ptpmt1, G3V7B6); CDP-diacylglycerol--glycerol-3-phosphate 3-phosphatidyltransferase (Pgs1, D4A5W8); Cardiolipin synthase (CMP-forming) (Crls1, Q5U2V5); Glycerol-3-phosphate dehydrogenase [NAD(+)] (Gpd1l, D3ZAP9); Glycerol-3-phosphate acyltransferase 2, mitochondrial (Gpat2, D3ZI76); 1-acylglycerol-3-phosphate O-acyltransferase 1

Metabolites:
CDP-DG(18:0/18:1(11Z)); CDP-DG(18:1(9Z)/22:6(4Z,7Z,10Z,13Z,16Z,19Z)); CL(18:0/18:1(11Z)/18:1(9Z)/22:6(4Z,7Z,10Z,13Z,16Z,19Z)); Coenzyme A; Cytidine monophosphate; Cytidine triphosphate; Dihydroxyacetone phosphate; Glycerol 3-phosphate; Hydrogen Ion; LPA(18:0/0:0); NAD; NADH; PA(18:0/18:1(11Z)); PG(18:0/18:1(11Z)); PGP(18:0/18:1(11Z)); Phosphate; Pyrophosphate; Stearoyl-CoA; Water; cis-Vaccenoyl-CoA

Reactions and transport:
1. NADH + Dihydroxyacetone phosphate + Hydrogen Ion => NAD + Glycerol 3-phosphate; catalysed by Glycerol-3-phosphate dehydrogenase [NAD(+)], cytoplasmic (Gpd1l)
2. Stearoyl-CoA + Glycerol 3-phosphate => Coenzyme A + LPA(18:0/0:0); catalysed by Glycerol-3-phosphate acyltransferase 2, mitochondrial (Gpat2)
3. LPA(18:0/0:0) + cis-Vaccenoyl-CoA => Coenzyme A + PA(18:0/18:1(11Z)); catalysed by 1-acylglycerol-3-phosphate O-acyltransferase 1
4. Transport: PA(18:0/18:1(11Z)) [Mitochondrial Outer Membrane] => PA(18:0/18:1(11Z)) [Mitochondrial Inner Membrane]
5. Cytidine triphosphate + PA(18:0/18:1(11Z)) => CDP-DG(18:0/18:1(11Z)) + Pyrophosphate; catalysed by Phosphatidate cytidylyltransferase (Cds2); EC 2.7.7.41
6. CDP-DG(18:0/18:1(11Z)) + Glycerol 3-phosphate => Cytidine monophosphate + PGP(18:0/18:1(11Z)); catalysed by CDP-diacylglycerol--glycerol-3-phosphate 3-phosphatidyltransferase (Pgs1); EC 2.7.8.5
7. Water + PGP(18:0/18:1(11Z)) => PG(18:0/18:1(11Z)) + Phosphate; catalysed by Phosphatidylglycerophosphatase and protein-tyrosine phosphatase 1 (Ptpmt1)
8. PG(18:0/18:1(11Z)) + CDP-DG(18:1(9Z)/22:6(4Z,7Z,10Z,13Z,16Z,19Z)) => Cytidine monophosphate + CL(18:0/18:1(11Z)/18:1(9Z)/22:6(4Z,7Z,10Z,13Z,16Z,19Z)); catalysed by Cardiolipin synthase (CMP-forming) (Crls1)

Linked pathways:
Glycolysis via Dihydroxyacetone phosphate

References:
PMID 15057822, PMID 22673903, PMID 15489334, PMID 15632090